AGORA2 Salmonella enterica subsp enterica serovar Newport str CVM N18486: CoA synthesis
Organism: Salmonella enterica subsp enterica serovar Newport str CVM N18486
13 reactions and 12 genes.

reaction | equation | compartment | EC | gene rule | PMID
r0578: ATP:Pantothenate 4-Phosphotransferase | ATP + pantetheine <-> ADP + H+ + Pantetheine 4-phosphate | cytosol | 2.7.1.33 | 858306.3.4917_7.peg | -
PTPAT: Phosphopantetheine Adenylyltransferase (Ec 2.7.7.3) | ATP + H+ + Pantetheine 4-phosphate -> Dephospho-CoA + Diphosphate | cytosol | - | 858306.3.327_15.peg | -
DPCOAK: Dephospho Coenzyme A Kinase | ATP + Dephospho-CoA -> ADP + CoA + H+ | cytosol | 2.7.1.24 | 858306.3.1591_12.peg | -
2DHPL: 2 dehydropantoate formaldehyde lyase 3 methyl 2 oxobutanoate forming | 2-Dehydropantoate <-> 3-methyl-2-oxobutanoate + formaldehyde | cytosol | - | SEEN486_RS07260 | -
MOHMT: 3-methyl-2-oxobutanoate hydroxymethyltransferase | 3-methyl-2-oxobutanoate + H2O + 5,10-Methylenetetrahydrofolate -> 2-Dehydropantoate + 5,6,7,8-Tetrahydrofolate | cytosol | 2.1.2.11 | 858306.3.1543.peg | -
DPR: 2-dehydropantoate 2-reductase | 2-Dehydropantoate + H+ + NADPH -> NADP+ + (R)-Pantoate | cytosol | 1.1.1.169 | 858306.3.2814.peg or 858306.3.682.peg | -
PANTS: pantothenate synthase | beta-alanine + ATP + (R)-Pantoate -> AMP + H+ + (R)-Pantothenate + Diphosphate | cytosol | 6.3.2.1 | 858306.3.1544.peg | -
PNTK: Pantothenate Kinase | ATP + (R)-Pantothenate -> D-4-Phosphopantothenate + ADP + H+ | cytosol | 2.7.1.33 | 858306.3.4917_7.peg | -
PPNCL3: Phosphopantothenate-Cysteine Ligase | D-4-Phosphopantothenate + ATP + L-cysteine -> N-((R)-4-Phosphopantothenoyl)-L-cysteine + AMP + H+ + Diphosphate | cytosol | 6.3.2.-, 6.3.2.5 | SEEN486_RS04890 | -
PPCDC: Phosphopantothenoylcysteine Decarboxylase | N-((R)-4-Phosphopantothenoyl)-L-cysteine + H+ -> CO2 + Pantetheine 4-phosphate | cytosol | 4.1.1.36 | 858306.3.332.peg | -
r0671: (R)-4-Phosphopantothenate:L-Cysteine Ligase Ec:6.3.2.5 | D-4-Phosphopantothenate + CTP + L-cysteine -> N-((R)-4-Phosphopantothenoyl)-L-cysteine + CMP + H+ + Diphosphate | cytosol | 6.3.2.5 | 858306.3.332.peg | -
ACPS1: acyl-carrier protein synthase | apoprotein + CoA -> acyl carrier protein + H+ + adenosine 3,5-bismonophosphate(4-) | cytosol | 2.7.8.7 | SEEN486_RS22290 | -
ACPpds: [acyl-carrier-protein] phosphodiesterase | acyl carrier protein + H2O -> apoprotein + H+ + Pantetheine 4-phosphate | cytosol | 3.1.4.14 | SEEN486_RS11470 | -